One subsystem of KBase model GCF_000835165.1, a genome-scale metabolic model of Corynebacterium marinum DSM 44953: 3 reactions and 3 genes.
The model file names no subsystems; reactions are grouped by the subsystem or pathway that their identifiers have in BiGG, VMH, KEGG or MetaCyc, so a group may be only a fragment of its pathway.

1. fumarate reductase, EC 1.3.99.1
   Fumarate + 2-Demethylmenaquinol 8 ⇌ Succinate + 2-Demethylmenaquinone 8  (cytosol)
   Genes: B840_RS01365 or (B840_RS01365 and B840_RS01370)

2. fumarate reductase, EC 1.3.99.1
   Fumarate + Menaquinol 8 ⇌ Succinate + Menaquinone 8  (cytosol)
   Genes: B840_RS01365 or (B840_RS01370 and B840_RS01365)

3. Malate dehydrogenase (menaquinone 8 as acceptor), EC 1.1.99.16
   L-Malate + Menaquinone 8 → Oxaloacetate + Menaquinol 8  (cytosol)
   Genes: B840_RS07640

Subsystem: Citric Acid Cycle